Metabolic pathways - Methylobacterium organophilum (part 6 of 8)
KEGG pathway mog01100
Organism: Methylobacterium organophilum (Prokaryotes > Bacteria > Alphaproteobacteria > Methylobacterium)
Derived from the reference map by orthology, which does not show that the pathway is active here.

Further reactions:
  (S)-1-Pyrroline-5-carboxylate <=> L-Proline. L-Proline + NAD+ <=> (S)-1-Pyrroline-5-carboxylate + NADH + H+ (R01248, EC 1.5.1.2). Catalysed by pyrroline-5-carboxylate reductase: proC.
  N6-Hydroxy-L-lysine <=> N6-Acetyl-N6-hydroxy-L-lysine. Acetyl-CoA + N6-Hydroxy-L-lysine <=> CoA + N6-Acetyl-N6-hydroxy-L-lysine (R03168, EC 2.3.1.102). Catalysed by acetyl CoA:N6-hydroxylysine acetyl transferase: MMB17_19565.
  3-(Methylthio)propanoyl-CoA <=> 3-(Methylthio)acryloyl-CoA. 3-(Methylthio)propanoyl-CoA + Acceptor <=> 3-(Methylthio)acryloyl-CoA + Reduced acceptor (R11130, EC 1.3.99.41). Catalysed by 3-(methylsulfanyl)propanoyl-CoA dehydrogenase: MMB17_11675, MMB17_15290.
  Prephenate <=> 3-(4-Hydroxyphenyl)pyruvate. Prephenate + NAD+ <=> 3-(4-Hydroxyphenyl)pyruvate + CO2 + NADH + H+ (R01728, EC 1.3.1.12). Catalysed by cyclohexadieny/prephenate dehydrogenase: MMB17_02400.
  L-Arogenate <=> L-Tyrosine. L-Arogenate + NAD+ <=> L-Tyrosine + CO2 + NADH + H+ (R00732, EC 1.3.1.43). Catalysed by cyclohexadieny/prephenate dehydrogenase: MMB17_02400.
  L-Arogenate <=> L-Phenylalanine. L-Arogenate <=> L-Phenylalanine + H2O + CO2 (R00691, EC 4.2.1.51). Catalysed by prephenate dehydratase: MMB17_12610.
  UDP-glucuronate <=> UDP-D-xylose. UDP-glucuronate <=> UDP-D-xylose + CO2 (R01384, EC 4.1.1.35). Catalysed by UDP-glucuronate decarboxylase: MMB17_00040, MMB17_04575, MMB17_17285.
  Methanol <=> Formaldehyde. Methanol + 2 Ferricytochrome cL <=> Formaldehyde + 2 Ferrocytochrome cL + 2 H+ (R01146, EC 1.1.2.10, 1.1.2.7). Catalysed by methanol dehydrogenase (cytochrome c) subunit 1: MMB17_19830; methanol dehydrogenase (cytochrome c) subunit 2: MMB17_19845; lanthanide-dependent methanol dehydrogenase: MMB17_05055, MMB17_11850, xoxF (MMB17_20135).
  Hexadecanoic acid <=> Palmitoyl-CoA. ATP + Hexadecanoic acid + CoA <=> AMP + Palmitoyl-CoA + Diphosphate (R01280, EC 6.2.1.3). Catalysed by long-chain-fatty-acid---CoA ligase: MMB17_02725.
  Ubiquinone + NADH + H+ => Ubiquinol + NAD+. Ubiquinone + NADH + H+ + 4 H+ <=> Ubiquinol + NAD+ + 4 H+ (R11945, EC 7.1.1.2). Catalysed by NADH-quinone oxidoreductase subunit A: MMB17_09260, MMB17_13095; NADH-quinone oxidoreductase subunit B: MMB17_13100; NADH-quinone oxidoreductase subunit C: MMB17_13105; NADH-quinone oxidoreductase subunit D: MMB17_13110; NADH-quinone oxidoreductase subunit E: nuoE (MMB17_13115); NADH-quinone oxidoreductase subunit F: nuoF (MMB17_13120); NADH-quinone oxidoreductase subunit G: nuoG (MMB17_13125); NADH-quinone oxidoreductase subunit H: MMB17_09265, nuoH (MMB17_13130); NADH-quinone oxidoreductase subunit I: nuoI (MMB17_13135); NADH-quinone oxidoreductase subunit J: MMB17_13140; NADH-quinone oxidoreductase subunit K: nuoK (MMB17_09275), nuoK (MMB17_13145); NADH-quinone oxidoreductase subunit L: MMB17_09280, nuoL (MMB17_13150); NADH-quinone oxidoreductase subunit M: MMB17_09285, MMB17_13155; NADH-quinone oxidoreductase subunit N: MMB17_09290, nuoN (MMB17_13160); NAD(P)H-quinone oxidoreductase subunit 6: MMB17_09270.
  D-Ribose 5-phosphate <=> 5-Phospho-alpha-D-ribose 1-diphosphate. ATP + D-Ribose 5-phosphate <=> AMP + 5-Phospho-alpha-D-ribose 1-diphosphate (R01049, EC 2.7.6.1). Catalysed by ribose-phosphate pyrophosphokinase: MMB17_22785.
  Thiosulfate <=> Sulfate. Thiosulfate + 5 H2O + 8 Ferricytochrome c <=> 2 Sulfate + 8 Ferrocytochrome c + 10 H+ (R10151). Catalysed by L-cysteine S-thiosulfotransferase: soxA (MMB17_08235); L-cysteine S-thiosulfotransferase: soxX (MMB17_08250); S-sulfosulfanyl-L-cysteine sulfohydrolase: soxB (MMB17_08230); sulfane dehydrogenase subunit SoxC: soxC (MMB17_03080), soxC (MMB17_08225); sulfur-oxidizing protein SoxY: soxY (MMB17_08245), MMB17_12885; sulfur-oxidizing protein SoxZ: soxZ (MMB17_08240); S-disulfanyl-L-cysteine oxidoreductase SoxD: MMB17_03075, MMB17_08220.
  2-Oxoadipate <=> Glutaryl-CoA. 2-Oxoadipate + CoA + NAD+ <=> Glutaryl-CoA + CO2 + NADH + H+ (R01933, EC 1.2.1.-). Catalysed by dihydrolipoyl dehydrogenase: MMB17_00260, lpdA; 2-oxoglutarate dehydrogenase E2 component (dihydrolipoamide succinyltransferase): odhB.
  Malonyl-[acyl-carrier protein] + Hexadecanoyl-[acp] <=> 3-Oxostearoyl-[acp]. Hexadecanoyl-[acp] + Malonyl-[acyl-carrier protein] <=> 3-Oxostearoyl-[acp] + Acyl-carrier protein + CO2 (R07762, EC 2.3.1.179, 2.3.1.41). Catalysed by 3-oxoacyl-[acyl-carrier-protein] synthase I: fabB; 3-oxoacyl-[acyl-carrier-protein] synthase II: MMB17_03275, MMB17_03280, fabF.
  3-Oxostearoyl-[acp] <=> (3R)-3-Hydroxyoctadecanoyl-[acyl-carrier protein]. 3-Oxostearoyl-[acp] + NADPH + H+ <=> (3R)-3-Hydroxyoctadecanoyl-[acyl-carrier protein] + NADP+ (R07763, EC 1.1.1.100). Catalysed by 3-oxoacyl-[acyl-carrier protein] reductase: MMB17_03270, MMB17_12365, MMB17_23760, fabG.
  (3R)-3-Hydroxyoctadecanoyl-[acyl-carrier protein] <=> (2E)-Octadecenoyl-[acp]. (3R)-3-Hydroxyoctadecanoyl-[acyl-carrier protein] <=> (2E)-Octadecenoyl-[acp] + H2O (R07764, EC 2.3.1.-, 4.2.1.-). Catalysed by 3-hydroxyacyl-[acyl-carrier-protein] dehydratase: MMB17_03285, fabZ.
  (2E)-Octadecenoyl-[acp] <=> Octadecanoyl-[acyl-carrier protein]. (2E)-Octadecenoyl-[acp] + NADH + H+ <=> Octadecanoyl-[acyl-carrier protein] + NAD+ (R07765, EC 1.3.1.9). Catalysed by enoyl-[acyl-carrier protein] reductase I: fabI.
  CoA <=> Acyl-carrier protein. CoA + Apo-[acyl-carrier protein] <=> Adenosine 3',5'-bisphosphate + Acyl-carrier protein (R01625, EC 2.7.8.7, 2.7.8.-). Catalysed by holo-[acyl-carrier protein] synthase: acpS (MMB17_10475); 4'-phosphopantetheinyl transferase: MMB17_05525.
  Pantetheine 4'-phosphate <=> Dephospho-CoA. Dephospho-CoA + H2O <=> Pantetheine 4'-phosphate + AMP (R03036, EC 3.6.1.9). Catalysed by nucleoside triphosphate diphosphatase: mazG (MMB17_19660).
  Acetyl-CoA <=> Malonyl-CoA. Malonyl-CoA <=> Acetyl-CoA + CO2 (R00233, EC 4.1.1.9). Catalysed by malonyl-CoA decarboxylase: MMB17_11230.
  Acetoacetyl-CoA <=> Acetoacetate. Succinyl-CoA + Acetoacetate <=> Succinate + Acetoacetyl-CoA (R00410, EC 2.8.3.5). Catalysed by 3-oxoacid CoA-transferase subunit A: MMB17_10240; 3-oxoacid CoA-transferase subunit B: MMB17_10235.
  Acetoacetyl-CoA <=> (S)-3-Hydroxybutanoyl-CoA. (S)-3-Hydroxybutanoyl-CoA + NADP+ <=> Acetoacetyl-CoA + NADPH + H+ (R01976, EC 1.1.1.157). Catalysed by 3-hydroxybutyryl-CoA dehydrogenase: MMB17_01680.
  (S)-3-Hydroxybutanoyl-CoA <=> (R)-3-Hydroxybutanoyl-CoA (R03276, EC 5.1.2.3). Catalysed by 3-hydroxyacyl-CoA dehydrogenase / enoyl-CoA hydratase / 3-hydroxybutyryl-CoA epimerase: MMB17_11660.
  (R)-3-Hydroxybutanoyl-CoA <=> Poly-beta-hydroxybutyrate. n (R)-3-Hydroxybutanoyl-CoA <=> Poly-beta-hydroxybutyrate + n CoA (R04254, EC 2.3.1.304). Catalysed by poly[(R)-3-hydroxyalkanoate] polymerase subunit PhaC: phaC (MMB17_18005).
  Poly-beta-hydroxybutyrate <=> (R)-3-((R)-3-Hydroxybutanoyloxy)butanoate. Poly-beta-hydroxybutyrate + H2O <=> Poly[(R)-3-hydroxybutanoate]x + (R)-3-((R)-3-Hydroxybutanoyloxy)butanoate (R05118, EC 3.1.1.75). Catalysed by poly(3-hydroxybutyrate) depolymerase: phaZ (MMB17_10330), phaZ (MMB17_12440).
  3-Oxopropanoate <=> beta-Alanine. L-Alanine + 3-Oxopropanoate <=> Pyruvate + beta-Alanine (R00907, EC 2.6.1.18). Catalysed by beta-alanine--pyruvate transaminase: MMB17_05450.
  Methylmalonate <=> (R)-Methylmalonyl-CoA. Methylmalonate + CoA + ATP <=> (R)-Methylmalonyl-CoA + AMP + Diphosphate (R03383, EC 6.2.1.-). Catalysed by malonyl-CoA/methylmalonyl-CoA synthetase: MMB17_02540.
  2,5-Dichloro-4-oxohex-2-enedioate <=> 2,5-Dichloro-carboxymethylenebut-2-en-4-olide. 2,5-Dichloro-carboxymethylenebut-2-en-4-olide + H2O <=> 2,5-Dichloro-4-oxohex-2-enedioate (R06835, EC 3.1.1.45). Catalysed by carboxymethylenebutenolidase: MMB17_13595.
  Fumarate <=> L-Aspartate. L-Aspartate <=> Fumarate + Ammonia (R00490, EC 4.3.1.1). Catalysed by aspartate ammonia-lyase: MMB17_22890.
  L-Glutamate <=> L-Glutamine. L-Glutamine + H2O <=> L-Glutamate + Ammonia (R00256, EC 3.5.1.2, 6.3.5.5). Catalysed by glutaminase: MMB17_23615; carbamoyl-phosphate synthase large subunit: carB; carbamoyl-phosphate synthase small subunit: carA; phosphoribosylformylglycinamidine synthase subunit PurQ / glutaminase: purQ.
  L-Glutamate <=> D-Glutamate (R00260, EC 5.1.1.3). Catalysed by glutamate racemase: murI (MMB17_10620).
  2-Oxoglutarate <=> L-Glutamate. 2 L-Glutamate + NADP+ <=> L-Glutamine + 2-Oxoglutarate + NADPH + H+ (R00114, EC 1.4.1.13). Catalysed by glutamate synthase (NADPH) large chain: gltB; glutamate synthase (NADPH) small chain: MMB17_10850.
  L-Glutamate <=> (S)-1-Pyrroline-5-carboxylate. (S)-1-Pyrroline-5-carboxylate + NAD+ + 2 H2O <=> L-Glutamate + NADH + H+ (R00707, EC 1.2.1.88). Catalysed by RHH-type transcriptional regulator, proline utilization regulon repressor / proline dehydrogenase / delta 1-pyrroline-5-carboxylate dehydrogenase: putA.
  (4R)-4-Hydroxy-2-oxoglutarate <=> L-erythro-4-Hydroxyglutamate. L-erythro-4-Hydroxyglutamate + 2-Oxoglutarate <=> (4R)-4-Hydroxy-2-oxoglutarate + L-Glutamate (R05052, EC 2.6.1.1). Catalysed by aspartate aminotransferase: MMB17_07960.
  L-erythro-4-Hydroxyglutamate <=> L-1-Pyrroline-3-hydroxy-5-carboxylate. L-1-Pyrroline-3-hydroxy-5-carboxylate + NAD+ + 2 H2O <=> L-erythro-4-Hydroxyglutamate + NADH + H+ (R04444, EC 1.2.1.88). Catalysed by RHH-type transcriptional regulator, proline utilization regulon repressor / proline dehydrogenase / delta 1-pyrroline-5-carboxylate dehydrogenase: putA.
  L-erythro-4-Hydroxyglutamate <=> L-1-Pyrroline-3-hydroxy-5-carboxylate. L-1-Pyrroline-3-hydroxy-5-carboxylate + NADP+ + 2 H2O <=> L-erythro-4-Hydroxyglutamate + NADPH + H+ (R04445, EC 1.2.1.88). Catalysed by RHH-type transcriptional regulator, proline utilization regulon repressor / proline dehydrogenase / delta 1-pyrroline-5-carboxylate dehydrogenase: putA.
  L-erythro-4-Hydroxyglutamate <=> L-4-Hydroxyglutamate semialdehyde. L-erythro-4-Hydroxyglutamate + NADH + H+ <=> L-4-Hydroxyglutamate semialdehyde + NAD+ + H2O (R05051, EC 1.2.1.88). Catalysed by RHH-type transcriptional regulator, proline utilization regulon repressor / proline dehydrogenase / delta 1-pyrroline-5-carboxylate dehydrogenase: putA.
  (4R)-4-Hydroxy-2-oxoglutarate <=> L-erythro-4-Hydroxyglutamate. D-Aspartate + (4R)-4-Hydroxy-2-oxoglutarate <=> Oxaloacetate + L-erythro-4-Hydroxyglutamate (R05053, EC 2.6.1.21). Catalysed by D-alanine transaminase: MMB17_01045.
  Glyoxylate <=> Glycolate. Glycolate + Acceptor <=> Glyoxylate + Reduced acceptor (R00476, EC 1.1.99.14). Catalysed by glycolate dehydrogenase FAD-linked subunit: MMB17_06175; glycolate dehydrogenase FAD-binding subunit: MMB17_13065; glycolate dehydrogenase iron-sulfur subunit: glcF.
  L-Serine + Glyoxylate <=> Glycine + Hydroxypyruvate. L-Serine + Pyruvate <=> Hydroxypyruvate + L-Alanine (R00585, EC 2.6.1.51). Catalysed by alanine-glyoxylate transaminase / serine-glyoxylate transaminase / serine-pyruvate transaminase: MMB17_01115.
  Pyridoxine <=> Pyridoxine phosphate. ATP + Pyridoxine <=> ADP + Pyridoxine phosphate (R01909, EC 2.7.1.35). Catalysed by pyridoxine kinase: pdxY (MMB17_13325).
  Glycine <=> L-Threonine. L-Threonine <=> Glycine + Acetaldehyde (R00751, EC 4.1.2.48). Catalysed by threonine aldolase: MMB17_02855, MMB17_04870.
  alpha-Aminopropiononitrile <=> Alanine. alpha-Aminopropiononitrile + 2 H2O <=> Alanine + Ammonia (R03542, EC 3.5.5.1). Catalysed by nitrilase: MMB17_19020.
  gamma-Amino-gamma-cyanobutanoate <=> Glutamate. gamma-Amino-gamma-cyanobutanoate + 2 H2O <=> Glutamate + Ammonia (R01887, EC 3.5.5.1). Catalysed by nitrilase: MMB17_19020.
  Acetate <=> Acetyl adenylate. ATP + Acetate <=> Diphosphate + Acetyl adenylate (R00316, EC 6.2.1.1). Catalysed by acetyl-CoA synthetase: acs, MMB17_13455.
  Acetyl adenylate <=> Acetyl-CoA. Acetyl adenylate + CoA <=> AMP + Acetyl-CoA (R00236, EC 6.2.1.1). Catalysed by acetyl-CoA synthetase: acs, MMB17_13455.
  Acetaldehyde <=> Acetate. Acetaldehyde + NADP+ + H2O <=> Acetate + NADPH + H+ (R00711, EC 1.2.1.-). Catalysed by aldehyde dehydrogenase: MMB17_02340.
  alpha-D-Ribose 1,2-cyclic phosphate 5-phosphate <=> D-Ribose 1,5-bisphosphate. alpha-D-Ribose 1,2-cyclic phosphate 5-phosphate + H2O <=> D-Ribose 1,5-bisphosphate (R10205, EC 3.1.4.55). Catalysed by phosphoribosyl 1,2-cyclic phosphate phosphodiesterase: MMB17_19900.
  (S)-Lactate <=> Lactoyl-CoA. Lactoyl-CoA + Propanoate <=> (S)-Lactate + Propanoyl-CoA (R01449, EC 2.8.3.1). Catalysed by propionate CoA-transferase: MMB17_23255.
  Acetyl phosphate <=> Acetate. Acetyl phosphate + H2O <=> Acetate + Orthophosphate (R00317, EC 3.6.1.7). Catalysed by acylphosphatase: MMB17_13540.
  Pyruvate <=> Acetyl-CoA. Pyruvate + CoA + NAD+ <=> Acetyl-CoA + CO2 + NADH + H+ (R00209, EC 1.2.1.104). Catalysed by pyruvate dehydrogenase E1 component subunit alpha: pdhA (MMB17_20440); pyruvate dehydrogenase E1 component subunit beta: MMB17_20435; dihydrolipoyl dehydrogenase: MMB17_00260, lpdA; pyruvate dehydrogenase E2 component (dihydrolipoyllysine-residue acetyltransferase): MMB17_20425.
  Pyruvate <=> L-Cysteine. L-Cysteine + H2O <=> Hydrogen sulfide + Pyruvate + Ammonia (R00782, EC 4.4.1.13). Catalysed by cysteine-S-conjugate beta-lyase: metC.
  L-Cystine <=> Thiocysteine. L-Cystine + H2O <=> Pyruvate + Ammonia + Thiocysteine (R02408, EC 4.4.1.13). Catalysed by cysteine-S-conjugate beta-lyase: metC.
  L-Cysteate <=> 3-Sulfopyruvate. L-Cysteate + 2-Oxoglutarate <=> 3-Sulfopyruvate + L-Glutamate (R02433, EC 2.6.1.1). Catalysed by aspartate aminotransferase: MMB17_07960.
  Pyruvate <=> D-Alanine. D-Alanine + 2-Oxoglutarate <=> Pyruvate + D-Glutamate (R01148, EC 2.6.1.21). Catalysed by D-alanine transaminase: MMB17_01045.
  D-Alanine <=> D-Alanyl-D-alanine. ATP + 2 D-Alanine <=> ADP + Orthophosphate + D-Alanyl-D-alanine (R01150, EC 6.3.2.4). Catalysed by D-alanine-D-alanine ligase: MMB17_11015.
  Pyruvate <=> D-Alanine. D-Amino acid + Pyruvate <=> 2-Oxo acid + D-Alanine (R01344, EC 2.6.1.21). Catalysed by D-alanine transaminase: MMB17_01045.
  Pyruvate <=> Mercaptopyruvate. Mercaptopyruvate + Thioredoxin <=> Hydrogen sulfide + Pyruvate + Thioredoxin disulfide (R03105, EC 2.8.1.2). Catalysed by thiosulfate/3-mercaptopyruvate sulfurtransferase: sseA (MMB17_20585).
  Pyruvate <=> Acetate. Pyruvate + Ubiquinone + H2O <=> Acetate + Ubiquinol + CO2 (R03145, EC 1.2.5.1). Catalysed by pyruvate dehydrogenase (quinone): poxB (MMB17_12300).
  3-Sulfinylpyruvate <=> 3-Sulfino-L-alanine. 3-Sulfino-L-alanine + 2-Oxoglutarate <=> 3-Sulfinylpyruvate + L-Glutamate (R02619, EC 2.6.1.1). Catalysed by aspartate aminotransferase: MMB17_07960.
  L-Cysteine + [Enzyme]-cysteine <=> [Enzyme]-S-sulfanylcysteine. [Enzyme]-cysteine + L-Cysteine <=> [Enzyme]-S-sulfanylcysteine + L-Alanine (R07460, EC 2.8.1.7). Catalysed by cysteine desulfurase: MMB17_21550.
  Mercaptopyruvate <=> L-Cysteine. L-Cysteine + 2-Oxoglutarate <=> Mercaptopyruvate + Glutamate (R00896, EC 2.6.1.1). Catalysed by aspartate aminotransferase: MMB17_07960.
  Phosphoenolpyruvate <=> Pyruvate. Nucleoside triphosphate + Pyruvate <=> NDP + Phosphoenolpyruvate (R02320, EC 2.7.1.40). Catalysed by pyruvate kinase: pyk.
  Phosphoenolpyruvate <=> Enolpyruvoyl-2-diphospho-5'-guanosine. Phosphoenolpyruvate + GTP <=> Enolpyruvoyl-2-diphospho-5'-guanosine + Diphosphate (R12646, EC 2.7.7.105). Catalysed by 2-phospho-L-lactate/phosphoenolpyruvate guanylyltransferase: cofC.
  Enolpyruvoyl-2-diphospho-5'-guanosine <=> Dehydro coenzyme F420-0. Enolpyruvoyl-2-diphospho-5'-guanosine + 7,8-Didemethyl-8-hydroxy-5-deazariboflavin <=> GMP + Dehydro coenzyme F420-0 (R12648, EC 2.7.8.28). Catalysed by LPPG:FO 2-phospho-L-lactate transferase: cofD.
  Oxaloacetate <=> L-Aspartate. L-Aspartate + H2O + Oxygen <=> Oxaloacetate + Ammonia + Hydrogen peroxide (R00357, EC 1.4.3.16). Catalysed by L-aspartate oxidase: MMB17_13020.
  Glyoxylate <=> Glycolate. Glycolate + NAD+ <=> Glyoxylate + NADH + H+ (R00717, EC 1.1.1.26, 1.1.1.29). Catalysed by glyoxylate reductase: MMB17_17950; glycerate dehydrogenase: MMB17_01120.
  2-Oxoglutarate <=> Succinyl-CoA. 2-Oxoglutarate + CoA + NAD+ <=> Succinyl-CoA + CO2 + NADH + H+ (R08549, EC 1.2.1.105). Catalysed by 2-oxoglutarate dehydrogenase E1 component: MMB17_20300; dihydrolipoyl dehydrogenase: MMB17_00260, lpdA; 2-oxoglutarate dehydrogenase E2 component (dihydrolipoamide succinyltransferase): odhB.
  D-Glutamate <=> D-Glutamine. D-Glutamine + H2O <=> D-Glutamate + Ammonia (R01579, EC 3.5.1.2). Catalysed by glutaminase: MMB17_23615; phosphoribosylformylglycinamidine synthase subunit PurQ / glutaminase: purQ.
  5'-Methylthioadenosine <=> 5'-S-Methyl-5'-thioinosine. 5'-Methylthioadenosine + H2O <=> 5'-S-Methyl-5'-thioinosine + Ammonia (R09660, EC 3.5.4.31). Catalysed by 5-methylthioadenosine/S-adenosylhomocysteine deaminase: MMB17_11715, MMB17_15030.
  2-Hydroxy-6-oxoocta-2,4,7-trienoate <=> 3-Vinylcatechol. 3-Vinylcatechol + Oxygen <=> 2-Hydroxy-6-oxoocta-2,4,7-trienoate (R05404, EC 1.13.11.2). Catalysed by catechol 2,3-dioxygenase: MMB17_03740.
  2-Methylpropanoyl-CoA <=> 2-Methylprop-2-enoyl-CoA. 2-Methylpropanoyl-CoA + Acceptor <=> 2-Methylprop-2-enoyl-CoA + Reduced acceptor (R02661, EC 1.3.8.7). Catalysed by acyl-CoA dehydrogenase: MMB17_02585, MMB17_12390.
  2-Methylprop-2-enoyl-CoA <=> (S)-3-Hydroxyisobutyryl-CoA. 2-Methylprop-2-enoyl-CoA + H2O <=> (S)-3-Hydroxyisobutyryl-CoA (R04224, EC 4.2.1.17). Catalysed by 3-hydroxyacyl-CoA dehydrogenase / enoyl-CoA hydratase / 3-hydroxybutyryl-CoA epimerase: MMB17_11660.
  (S)-Methylmalonate semialdehyde <=> L-3-Aminoisobutanoate. L-Alanine + (S)-Methylmalonate semialdehyde <=> Pyruvate + L-3-Aminoisobutanoate (R04187, EC 2.6.1.18). Catalysed by beta-alanine--pyruvate transaminase: MMB17_05450.
  D-Phenylalanine <=> Phenylpyruvate. D-Phenylalanine + H2O + Quinone <=> Phenylpyruvate + Ammonia + Hydroquinone (R01374, EC 1.4.5.1). Catalysed by D-amino-acid dehydrogenase: MMB17_11555.
  D-Phenylalanine <=> Phenylpyruvate. D-Phenylalanine + 2-Oxoglutarate <=> Phenylpyruvate + D-Glutamate (R01582, EC 2.6.1.21). Catalysed by D-alanine transaminase: MMB17_01045.
  2-Phenylacetamide <=> Phenylacetic acid. 2-Phenylacetamide + H2O <=> Phenylacetic acid + Ammonia (R02540, EC 3.5.1.4). Catalysed by amidase: MMB17_02200, MMB17_17485.
  3-Fumarylpyruvate <=> Fumarate + Pyruvate. 3-Fumarylpyruvate + H2O <=> Fumarate + Pyruvate (R01085, EC 3.7.1.20). Catalysed by fumarylpyruvate hydrolase: MMB17_24420.
  Mandelonitrile <=> Prunasin. Prunasin + H2O <=> Mandelonitrile + D-Glucose (R02558, EC 3.2.1.21). Catalysed by beta-glucosidase: MMB17_02425.
  Prunasin <=> Amygdalin. Prunasin + D-Glucose <=> Amygdalin + H2O (R02985, EC 3.2.1.21). Catalysed by beta-glucosidase: MMB17_02425.
  Quercetin <=> Isoquercitrin. Isoquercitrin + H2O <=> Quercetin + beta-D-Glucose (R13065, EC 3.2.1.21). Catalysed by beta-glucosidase: MMB17_02425.
  Itaconate <=> Itaconyl-CoA. ATP + Itaconate + CoA <=> ADP + Orthophosphate + Itaconyl-CoA (R02404, EC 6.2.1.5). Catalysed by succinyl-CoA synthetase alpha subunit: sucD; succinyl-CoA synthetase beta subunit: sucC.
  GTP <=> GMP. GTP + H2O <=> GMP + Diphosphate (R00426, EC 3.6.1.9). Catalysed by nucleoside triphosphate diphosphatase: mazG.
  GTP <=> Guanosine 3'-diphosphate 5'-triphosphate. ATP + GTP <=> AMP + Guanosine 3'-diphosphate 5'-triphosphate (R00429, EC 2.7.6.5). Catalysed by GTP diphosphokinase / guanosine-3',5'-bis(diphosphate) 3'-diphosphatase: MMB17_24640.
  Guanosine 3'-diphosphate 5'-triphosphate <=> Guanosine 3',5'-bis(diphosphate). Guanosine 3'-diphosphate 5'-triphosphate + H2O <=> Guanosine 3',5'-bis(diphosphate) + Orthophosphate (R03409, EC 3.6.1.11, 3.6.1.40). Catalysed by exopolyphosphatase / guanosine-5'-triphosphate,3'-diphosphate pyrophosphatase: MMB17_10710, ppx (MMB17_20940).
  Guanosine 3',5'-bis(diphosphate) <=> GDP. Guanosine 3',5'-bis(diphosphate) + H2O <=> GDP + Diphosphate (R00336, EC 3.1.7.2). Catalysed by GTP diphosphokinase / guanosine-3',5'-bis(diphosphate) 3'-diphosphatase: MMB17_24640.
  GDP <=> GTP. GTP + Pyruvate <=> GDP + Phosphoenolpyruvate (R00430, EC 2.7.1.40). Catalysed by pyruvate kinase: pyk.
  GTP <=> 3',5'-Cyclic GMP. GTP <=> 3',5'-Cyclic GMP + Diphosphate (R00434, EC 4.6.1.1). Catalysed by adenylate cyclase: MMB17_02640, MMB17_04140, MMB17_08065, MMB17_10165, MMB17_21690.
  Guanine <=> GMP. GMP + Diphosphate <=> Guanine + 5-Phospho-alpha-D-ribose 1-diphosphate (R01229, EC 2.4.2.8). Catalysed by hypoxanthine phosphoribosyltransferase: hpt (MMB17_06325).
  Xanthine <=> Xanthosine 5'-phosphate. Xanthosine 5'-phosphate + Diphosphate <=> Xanthine + 5-Phospho-alpha-D-ribose 1-diphosphate (R02142, EC 2.4.2.8). Catalysed by hypoxanthine phosphoribosyltransferase: hpt.
  Xanthosine 5'-phosphate <=> Xanthosine. Xanthosine 5'-phosphate + H2O <=> Xanthosine + Orthophosphate (R02719, EC 3.1.3.5). Catalysed by 5'-nucleotidase: MMB17_24020; 5'/3'-nucleotidase: surE.
  Xanthosine <=> Xanthine. Xanthosine + Orthophosphate <=> Xanthine + alpha-D-Ribose 1-phosphate (R02297, EC 2.4.2.1). Catalysed by purine-nucleoside phosphorylase: MMB17_16935.
  dGTP <=> dGMP. dGTP + H2O <=> dGMP + Diphosphate (R01855, EC 3.6.1.-). Catalysed by XTP/dITP diphosphohydrolase: rdgB (MMB17_06365).
  dGTP <=> Deoxyguanosine. dGTP + H2O <=> Deoxyguanosine + Triphosphate (R01856, EC 3.1.5.1). Catalysed by dGTPase: MMB17_08670, dgt (MMB17_09165), dgt (MMB17_09575), MMB17_18340.
  Deoxyguanosine <=> dGMP. dGMP + H2O <=> Deoxyguanosine + Orthophosphate (R01968, EC 3.1.3.5, 3.1.3.89). Catalysed by 5'-nucleotidase: MMB17_24020; 5'/3'-nucleotidase: surE; 5'-nucleotidase: MMB17_16735.
  Deoxyguanosine <=> Guanine. Deoxyguanosine + Orthophosphate <=> Guanine + 2-Deoxy-D-ribose 1-phosphate (R01969, EC 2.4.2.1). Catalysed by purine-nucleoside phosphorylase: MMB17_16935.
  Dihydrofolate <=> Folate. Dihydrofolate + NAD+ <=> Folate + NADH + H+ (R02235, EC 1.5.1.3). Catalysed by dihydrofolate reductase: MMB17_23455.
  Folate <=> Tetrahydrofolate. Tetrahydrofolate + 2 NAD+ <=> Folate + 2 NADH + 2 H+ (R00937, EC 1.5.1.3). Catalysed by dihydrofolate reductase: MMB17_23455.
  Folinic acid <=> 5,10-Methenyltetrahydrofolate. ATP + Folinic acid + H+ <=> ADP + Orthophosphate + 5,10-Methenyltetrahydrofolate (R02301, EC 6.3.3.2). Catalysed by 5-formyltetrahydrofolate cyclo-ligase: MMB17_15405.
  Tetrahydrofolate <=> 10-Formyltetrahydrofolate. L-Methionyl-tRNA + 10-Formyltetrahydrofolate <=> Tetrahydrofolate + N-Formylmethionyl-tRNA (R03940, EC 2.1.2.9). Catalysed by methionyl-tRNA formyltransferase: MMB17_13275, MMB17_13700, fmt (MMB17_24300).
  Tetrahydrofolate <=> 5,10-Methenyltetrahydrofolate. 5'-Phosphoribosylglycinamide + 5,10-Methenyltetrahydrofolate + H2O <=> 5'-Phosphoribosyl-N-formylglycinamide + Tetrahydrofolate (R04326, EC 2.1.2.2). Catalysed by phosphoribosylglycinamide formyltransferase 1: purN.
  Folate <=> Tetrahydrofolate. Tetrahydrofolate + 2 NADP+ <=> Folate + 2 NADPH + 2 H+ (R00940, EC 1.5.1.3). Catalysed by dihydrofolate reductase: MMB17_23455.
  Dihydrofolate <=> Folate. Dihydrofolate + NADP+ <=> Folate + NADPH + H+ (R02236, EC 1.5.1.3). Catalysed by dihydrofolate reductase: MMB17_23455.
  L-Methionine <=> Methanethiol. O-Acetyl-L-homoserine + Methanethiol <=> L-Methionine + Acetate (R00651, EC 2.5.1.49). Catalysed by O-acetylhomoserine (thiol)-lyase: MMB17_10110, MMB17_12315, MMB17_23495, MMB17_23540.
  Thiosulfate <=> Sulfite. Thiosulfate + Cyanide ion <=> Sulfite + Thiocyanate (R01931, EC 2.8.1.1). Catalysed by thiosulfate/3-mercaptopyruvate sulfurtransferase: sseA.
  AMP <=> Adenine. AMP + H2O <=> Adenine + D-Ribose 5-phosphate (R00182, EC 3.2.2.4). Catalysed by AMP nucleosidase: MMB17_14705.
  Adenosine <=> Adenine. Adenosine + Orthophosphate <=> Adenine + alpha-D-Ribose 1-phosphate (R01561, EC 2.4.2.1). Catalysed by purine-nucleoside phosphorylase: MMB17_16935; purine-nucleoside/S-methyl-5'-thioadenosine phosphorylase / adenosine deaminase: pgeF.
  AMP <=> Adenine. AMP + Diphosphate <=> Adenine + 5-Phospho-alpha-D-ribose 1-diphosphate (R00190, EC 2.4.2.7). Catalysed by adenine phosphoribosyltransferase: MMB17_12410.
  ATP <=> AMP. ATP + H2O <=> AMP + Diphosphate (R00087, EC 3.6.1.9). Catalysed by nucleoside triphosphate diphosphatase: mazG.
  ATP <=> 3',5'-Cyclic AMP. ATP <=> 3',5'-Cyclic AMP + Diphosphate (R00089, EC 4.6.1.1). Catalysed by adenylate cyclase: MMB17_02640, MMB17_04140, MMB17_08065, MMB17_10165, MMB17_21690.
  3',5'-Cyclic AMP <=> AMP. 3',5'-Cyclic AMP + H2O <=> AMP (R00191, EC 3.1.4.53). Catalysed by 3',5'-cyclic-AMP phosphodiesterase: MMB17_11940.
  dATP <=> dADP. dATP + Pyruvate <=> dADP + Phosphoenolpyruvate (R01138, EC 2.7.1.40). Catalysed by pyruvate kinase: pyk.
  dADP <=> dAMP. ATP + dAMP <=> ADP + dADP (R01547, EC 2.7.4.3). Catalysed by adenylate kinase: MMB17_16255.
  dAMP <=> Deoxyadenosine. dAMP + H2O <=> Deoxyadenosine + Orthophosphate (R02088, EC 3.1.3.5, 3.1.3.89). Catalysed by 5'-nucleotidase: MMB17_24020; 5'/3'-nucleotidase: surE; 5'-nucleotidase: MMB17_16735.
  Deoxyadenosine <=> Adenine. Deoxyadenosine + Orthophosphate <=> Adenine + 2-Deoxy-D-ribose 1-phosphate (R02557, EC 2.4.2.1). Catalysed by purine-nucleoside phosphorylase: MMB17_16935.
  Dimethyl sulfone <=> Methanesulfonic acid. Dimethyl sulfone + 2 Reduced FMN + 2 Oxygen <=> Methanesulfonic acid + Formaldehyde + 2 FMN + 2 H2O (R10203, EC 1.14.14.35). Catalysed by dimethylsulfone monooxygenase: sfnG (MMB17_18295).
  Methanesulfonic acid <=> Sulfite. Methanesulfonic acid + Reduced FMN + Oxygen <=> FMN + Sulfite + H2O + Formaldehyde (R10206, EC 1.14.14.34, 1.14.14.5). Catalysed by FMN reductase: msuE (MMB17_18290); alkanesulfonate monooxygenase: MMB17_03065, ssuD (MMB17_18270), MMB17_21190.
  L-Methionine <=> Methanethiol. L-Methionine + H2O <=> Methanethiol + Ammonia + 2-Oxobutanoate (R00654, EC 4.4.1.11). Catalysed by methionine-gamma-lyase: MMB17_19105.
  Cob(I)yrinate a,c diamide <=> Adenosyl cobyrinate a,c diamide. Cob(I)yrinate a,c diamide + ATP <=> Adenosyl cobyrinate a,c diamide + Triphosphate (R05220, EC 2.5.1.17). Catalysed by cob(I)alamin adenosyltransferase: MMB17_01665; cob(I)alamin adenosyltransferase: cobO.
  Phytyl diphosphate <=> Geranylgeranyl diphosphate. Geranylgeranyl diphosphate + 3 H+ + 3 NADPH <=> Phytyl diphosphate + 3 NADP+ (R02063, EC 1.3.1.83). Catalysed by geranylgeranyl diphosphate/geranylgeranyl-bacteriochlorophyllide a reductase: MMB17_13825.
  1-(5'-Phosphoribosyl)-5-amino-4-imidazolecarboxamide <=> 5-Amino-4-imidazolecarboxyamide. 1-(5'-Phosphoribosyl)-5-amino-4-imidazolecarboxamide + Diphosphate <=> 5-Amino-4-imidazolecarboxyamide + 5-Phospho-alpha-D-ribose 1-diphosphate (R04378, EC 2.4.2.7). Catalysed by adenine phosphoribosyltransferase: MMB17_12410.
  Hypoxanthine <=> Deoxyinosine. Deoxyinosine + Orthophosphate <=> Hypoxanthine + 2-Deoxy-D-ribose 1-phosphate (R02748, EC 2.4.2.1). Catalysed by purine-nucleoside phosphorylase: MMB17_16935.
  IMP <=> Hypoxanthine. IMP + Diphosphate <=> Hypoxanthine + 5-Phospho-alpha-D-ribose 1-diphosphate (R01132, EC 2.4.2.8). Catalysed by hypoxanthine phosphoribosyltransferase: hpt.
  all-trans-Neurosporene <=> Chloroxanthin. all-trans-Neurosporene + H2O <=> Chloroxanthin (R07532, EC 4.2.1.131). Catalysed by carotenoid 1,2-hydratase: MMB17_23910.
  Chloroxanthin <=> 3,4-Dihydrospheroidene. Chloroxanthin + S-Adenosyl-L-methionine <=> 3,4-Dihydrospheroidene + S-Adenosyl-L-homocysteine (R07533, EC 2.1.1.210). Catalysed by demethylspheroidene O-methyltransferase: MMB17_23895.
  Chloroxanthin <=> Demethylspheroidene (R07534, EC 1.3.99.27). Catalysed by 1-hydroxycarotenoid 3,4-desaturase: crtI.
  Demethylspheroidene <=> Spheroidene. Demethylspheroidene + S-Adenosyl-L-methionine <=> Spheroidene + S-Adenosyl-L-homocysteine (R07535, EC 2.1.1.210). Catalysed by demethylspheroidene O-methyltransferase: MMB17_23895.
  Spheroidene <=> Hydroxyspheroidene. Spheroidene + H2O <=> Hydroxyspheroidene (R07536, EC 4.2.1.131). Catalysed by carotenoid 1,2-hydratase: MMB17_23910.
  Spheroidenone <=> Hydroxyspheroidenone. Spheroidenone + H2O <=> Hydroxyspheroidenone (R07539, EC 4.2.1.131). Catalysed by carotenoid 1,2-hydratase: MMB17_23910.
  Dimethylallyl diphosphate <=> tRNA containing 6-isopentenyladenosine. Dimethylallyl diphosphate + tRNA adenine <=> Diphosphate + tRNA containing 6-isopentenyladenosine (R01122, EC 2.5.1.75). Catalysed by tRNA dimethylallyltransferase: miaA (MMB17_23480).
  D-Fructose 1-phosphate <=> Glycerone phosphate. D-Fructose 1-phosphate <=> Glycerone phosphate + D-Glyceraldehyde (R02568, EC 4.1.2.13). Catalysed by fructose-bisphosphate aldolase, class II: fba.
  D-Fructose 1-phosphate <=> D-Fructose 1,6-bisphosphate. ATP + D-Fructose 1-phosphate <=> ADP + D-Fructose 1,6-bisphosphate (R13203, EC 2.7.1.56). Catalysed by 1-phosphofructokinase: pfkB (MMB17_06530).
  D-Mannose <=> D-Mannose 6-phosphate. Protein N(pi)-phospho-L-histidine + D-Mannose <=> Protein histidine + D-Mannose 6-phosphate (R02630, EC 2.7.1.191). Catalysed by mannose PTS system EIIA component: MMB17_02465.
  D-Fructose <=> D-Fructose 1-phosphate. Protein N(pi)-phospho-L-histidine + D-Fructose <=> Protein histidine + D-Fructose 1-phosphate (R03232, EC 2.7.1.202). Catalysed by fructose PTS system EIIBC or EIIC component: MMB17_06535.
  alpha-D-Glucose <=> beta-D-Glucose (R01602, EC 5.1.3.3). Catalysed by aldose 1-epimerase: MMB17_00560.
  beta-D-Glucose <=> beta-D-Glucose 6-phosphate. ATP + beta-D-Glucose <=> ADP + beta-D-Glucose 6-phosphate (R01600, EC 2.7.1.2). Catalysed by glucokinase: MMB17_14180, MMB17_17675.
  CTP <=> CMP. CTP + H2O <=> CMP + Diphosphate (R00515, EC 3.6.1.9, 3.6.1.-). Catalysed by nucleoside triphosphate diphosphatase: mazG; nucleoside triphosphate pyrophosphatase: MMB17_04130, MMB17_23995.
